A KEGG organism pathway
Organism: Cellulomonas sp. C5510 (Prokaryotes > Bacteria > Actinomycetota > Cellulomonas)
Derived from the reference map by orthology, which does not show that the pathway is active here.

[Reaction sequence 1]
1) beta-D-Glucose 6-phosphate => D-Glucono-1,5-lactone 6-phosphate. beta-D-Glucose 6-phosphate + NADP+ <=> D-Glucono-1,5-lactone 6-phosphate + NADPH + H+ (R02736, EC 1.1.1.363, 1.1.1.49). Catalysed by glucose-6-phosphate 1-dehydrogenase: K5O09_00515, zwf (K5O09_09320). Alternatively: beta-D-Glucose 6-phosphate + NAD+ <=> D-Glucono-1,5-lactone 6-phosphate + NADH + H+ (R10907, EC 1.1.1.363). Catalysed by glucose-6-phosphate 1-dehydrogenase: K5O09_00515, zwf.
2) D-Glucono-1,5-lactone 6-phosphate => 6-Phospho-D-gluconate. D-Glucono-1,5-lactone 6-phosphate + H2O <=> 6-Phospho-D-gluconate (R02035, EC 3.1.1.31). Catalysed by 6-phosphogluconolactonase: pgl (K5O09_09310).
3) 6-Phospho-D-gluconate => D-Ribulose 5-phosphate. 6-Phospho-D-gluconate + NADP+ <=> D-Ribulose 5-phosphate + CO2 + NADPH + H+ (R01528, EC 1.1.1.44). Catalysed by 6-phosphogluconate dehydrogenase: gnd (K5O09_00015), gndA (K5O09_10690). Alternatively: 6-Phospho-D-gluconate + NAD+ <=> D-Ribulose 5-phosphate + CO2 + NADH + H+ (R10221, EC 1.1.1.343). Catalysed by 6-phosphogluconate dehydrogenase: gnd, gndA.
4) D-Ribulose 5-phosphate <=> D-Xylulose 5-phosphate (R01529, EC 5.1.3.1). Catalysed by ribulose-phosphate 3-epimerase: rpe (K5O09_09990).
5) From the product of step 3: D-Ribulose 5-phosphate <=> D-Ribose 5-phosphate. D-Ribose 5-phosphate <=> D-Ribulose 5-phosphate (R01056, EC 5.3.1.6). Catalysed by ribose 5-phosphate isomerase B: K5O09_06410.
6) D-Ribose 5-phosphate + D-Xylulose 5-phosphate <=> Sedoheptulose 7-phosphate + D-Glyceraldehyde 3-phosphate. Sedoheptulose 7-phosphate + D-Glyceraldehyde 3-phosphate <=> D-Ribose 5-phosphate + D-Xylulose 5-phosphate (R01641, EC 2.2.1.1). Catalysed by transketolase: tkt (K5O09_15090).
7) Sedoheptulose 7-phosphate + D-Glyceraldehyde 3-phosphate <=> D-Erythrose 4-phosphate + D-Fructose 6-phosphate (R08575, EC 2.2.1.2). Catalysed by transaldolase: tal (K5O09_09325).
8) D-Erythrose 4-phosphate + D-Xylulose 5-phosphate <=> D-Fructose 6-phosphate + D-Glyceraldehyde 3-phosphate. D-Fructose 6-phosphate + D-Glyceraldehyde 3-phosphate <=> D-Erythrose 4-phosphate + D-Xylulose 5-phosphate (R01067, EC 2.2.1.1). Catalysed by transketolase: tkt.
9) D-Fructose 6-phosphate <=> alpha-D-Glucose 6-phosphate. alpha-D-Glucose 6-phosphate <=> D-Fructose 6-phosphate (R13199, EC 5.3.1.9). Catalysed by glucose-6-phosphate isomerase: pgi (K5O09_06070).
10) alpha-D-Glucose 6-phosphate <=> beta-D-Glucose 6-phosphate (R02739, EC 5.3.1.9). Catalysed by glucose-6-phosphate isomerase: pgi.

[Reaction sequence 2]
1) alpha-D-Glucose => alpha-D-Glucose 6-phosphate. ATP + alpha-D-Glucose <=> ADP + alpha-D-Glucose 6-phosphate (R01786, EC 2.7.1.2). Catalysed by glucokinase: K5O09_08545. Alternatively: Polyphosphate + alpha-D-Glucose <=> Polyphosphate + alpha-D-Glucose 6-phosphate (R02189, EC 2.7.1.63). Catalysed by polyphosphate glucokinase: K5O09_07550, K5O09_14770.
2) alpha-D-Glucose 6-phosphate <=> D-Fructose 6-phosphate. Reaction R13199 (pgi), as in step 9 of reaction sequence 1.
3) D-Fructose 6-phosphate => D-Fructose 1,6-bisphosphate. ATP + D-Fructose 6-phosphate <=> ADP + D-Fructose 1,6-bisphosphate (R00756, EC 2.7.1.11). Catalysed by ATP-dependent phosphofructokinase / diphosphate-dependent phosphofructokinase: K5O09_10515.
4) D-Fructose 1,6-bisphosphate <=> Glycerone phosphate + D-Glyceraldehyde 3-phosphate (R01068, EC 4.1.2.13). Catalysed by fructose-bisphosphate aldolase, class II: fbaA (K5O09_16130), K5O09_18120.
5) Glycerone phosphate <=> D-Glyceraldehyde 3-phosphate. D-Glyceraldehyde 3-phosphate <=> Glycerone phosphate (R01015, EC 5.3.1.1). Catalysed by triosephosphate isomerase (TIM): K5O09_04545, tpiA (K5O09_09295).
6) D-Glyceraldehyde 3-phosphate <=> 3-Phospho-D-glyceroyl phosphate. D-Glyceraldehyde 3-phosphate + Orthophosphate + NAD+ <=> 3-Phospho-D-glyceroyl phosphate + NADH + H+ (R01061, EC 1.2.1.12). Catalysed by glyceraldehyde 3-phosphate dehydrogenase (phosphorylating): gap (K5O09_09285), gap (K5O09_16740).
7) 3-Phospho-D-glyceroyl phosphate <=> 3-Phospho-D-glycerate. ATP + 3-Phospho-D-glycerate <=> ADP + 3-Phospho-D-glyceroyl phosphate (R01512, EC 2.7.2.3). Catalysed by phosphoglycerate kinase: K5O09_09290.
8) 3-Phospho-D-glycerate <=> 2-Phospho-D-glycerate. 2-Phospho-D-glycerate <=> 3-Phospho-D-glycerate (R01518, EC 5.4.2.11). Catalysed by 2,3-bisphosphoglycerate-dependent phosphoglycerate mutase: K5O09_02385.
9) 2-Phospho-D-glycerate <=> Phosphoenolpyruvate. 2-Phospho-D-glycerate <=> Phosphoenolpyruvate + H2O (R00658, EC 4.2.1.11). Catalysed by enolase 1/2/3: eno (K5O09_03975).
10) Phosphoenolpyruvate => Pyruvate. ATP + Pyruvate <=> ADP + Phosphoenolpyruvate (R00200, EC 2.7.1.40). Catalysed by pyruvate kinase: pyk (K5O09_10430).

[Reaction sequence 3]
1) Acetyl-CoA + Oxaloacetate <=> Citrate. Citrate + CoA <=> Acetyl-CoA + H2O + Oxaloacetate (R00351, EC 2.3.3.1). Catalysed by citrate synthase: K5O09_04320.
2) Citrate => Isocitrate. Citrate <=> cis-Aconitate + H2O (R01325, EC 4.2.1.3). Catalysed by aconitate hydratase A / 2-methylisocitrate dehydratase: K5O09_08720. Then: Isocitrate <=> cis-Aconitate + H2O (R01900, EC 4.2.1.3). Catalysed by aconitate hydratase A / 2-methylisocitrate dehydratase: K5O09_08720. Alternatively: Citrate <=> Isocitrate (R01324, EC 4.2.1.3). Catalysed by aconitate hydratase A / 2-methylisocitrate dehydratase: K5O09_08720.
3) Isocitrate => 2-Oxoglutarate. Isocitrate + NADP+ <=> Oxalosuccinate + NADPH + H+ (R01899, EC 1.1.1.42). Catalysed by isocitrate dehydrogenase: K5O09_14355. Then: Oxalosuccinate <=> 2-Oxoglutarate + CO2 (R00268, EC 1.1.1.42). Catalysed by isocitrate dehydrogenase: K5O09_14355. Alternatively: Isocitrate + NADP+ <=> 2-Oxoglutarate + CO2 + NADPH + H+ (R00267, EC 1.1.1.42). Catalysed by isocitrate dehydrogenase: K5O09_14355.
4) 2-Oxoglutarate + Enzyme N6-(lipoyl)lysine => [Dihydrolipoyllysine-residue succinyltransferase] S-succinyldihydrolipoyllysine. 2-Oxoglutarate + Thiamin diphosphate <=> 3-Carboxy-1-hydroxypropyl-ThPP + CO2 (R00621, EC 1.2.4.2). Catalysed by multifunctional 2-oxoglutarate metabolism enzyme: K5O09_12820. Then: 3-Carboxy-1-hydroxypropyl-ThPP + Enzyme N6-(lipoyl)lysine <=> [Dihydrolipoyllysine-residue succinyltransferase] S-succinyldihydrolipoyllysine + Thiamin diphosphate (R03316, EC 1.2.4.2). Catalysed by multifunctional 2-oxoglutarate metabolism enzyme: K5O09_12820. Alternatively: 2-Oxoglutarate + Enzyme N6-(lipoyl)lysine <=> [Dihydrolipoyllysine-residue succinyltransferase] S-succinyldihydrolipoyllysine + CO2 (R01700, EC 1.2.4.2). Catalysed by multifunctional 2-oxoglutarate metabolism enzyme: K5O09_12820.
5) [Dihydrolipoyllysine-residue succinyltransferase] S-succinyldihydrolipoyllysine => Succinyl-CoA + Enzyme N6-(dihydrolipoyl)lysine. Succinyl-CoA + Enzyme N6-(dihydrolipoyl)lysine <=> CoA + [Dihydrolipoyllysine-residue succinyltransferase] S-succinyldihydrolipoyllysine (R02570, EC 2.3.1.61). Catalysed by multifunctional 2-oxoglutarate metabolism enzyme: K5O09_12820.
6) Enzyme N6-(dihydrolipoyl)lysine => Enzyme N6-(lipoyl)lysine. Enzyme N6-(dihydrolipoyl)lysine + NAD+ <=> Enzyme N6-(lipoyl)lysine + NADH + H+ (R07618, EC 1.8.1.4). Catalysed by dihydrolipoyl dehydrogenase: lpdA (K5O09_08390).
7) Succinyl-CoA <=> Succinate. ATP + Succinate + CoA <=> ADP + Orthophosphate + Succinyl-CoA (R00405, EC 6.2.1.5). Catalysed by succinyl-CoA synthetase alpha subunit: sucD (K5O09_14440); succinyl-CoA synthetase beta subunit: sucC (K5O09_14445).
8) Succinate <=> Fumarate. Quinone + Succinate <=> Hydroquinone + Fumarate (R02164, EC 1.3.5.1). Catalysed by succinate dehydrogenase flavoprotein subunit: sdhA (K5O09_04425); succinate dehydrogenase iron-sulfur subunit: K5O09_04420; succinate dehydrogenase cytochrome b subunit: sdhC (K5O09_04435); succinate dehydrogenase membrane anchor subunit: K5O09_04430.
9) Fumarate <=> (S)-Malate. (S)-Malate <=> Fumarate + H2O (R01082, EC 4.2.1.2). Catalysed by fumarate hydratase, class II: K5O09_04170.
10) (S)-Malate => Oxaloacetate. (S)-Malate + Quinone <=> Oxaloacetate + Hydroquinone (R00361, EC 1.1.5.4). Catalysed by malate dehydrogenase (quinone): mqo (K5O09_13605).

[Reaction sequence 4]
1) Glycine + Lipoylprotein <=> [Protein]-S8-aminomethyldihydrolipoyllysine + CO2 (R03425, EC 1.4.4.2). Catalysed by glycine cleavage system P protein (glycine dehydrogenase): gcvP (K5O09_00325).
2) [Protein]-S8-aminomethyldihydrolipoyllysine + Tetrahydrofolate <=> Dihydrolipoylprotein + 5,10-Methylenetetrahydrofolate + Ammonia (R04125, EC 2.1.2.10). Catalysed by glycine cleavage system T protein (aminomethyltransferase): gcvT (K5O09_00330).
3) Dihydrolipoylprotein => Lipoylprotein. Dihydrolipoylprotein + NAD+ <=> Lipoylprotein + NADH + H+ (R03815, EC 1.8.1.4). Catalysed by dihydrolipoyl dehydrogenase: lpdA.
4) From the substrate of step 2: Glycine + Tetrahydrofolate => Ammonia + 5,10-Methylenetetrahydrofolate. Glycine + Tetrahydrofolate + NAD+ <=> 5,10-Methylenetetrahydrofolate + Ammonia + CO2 + NADH + H+ (R01221, EC 1.4.1.27). Catalysed by glycine cleavage system P protein (glycine dehydrogenase): gcvP; dihydrolipoyl dehydrogenase: lpdA; glycine cleavage system T protein (aminomethyltransferase): gcvT; glycine cleavage system H protein: gcvH (K5O09_00335).

[Reaction sequence 5]
1) 3-Phospho-D-glycerate => 3-Phosphonooxypyruvate. 3-Phospho-D-glycerate + NAD+ <=> 3-Phosphonooxypyruvate + NADH + H+ (R01513, EC 1.1.1.95). Catalysed by D-3-phosphoglycerate dehydrogenase / 2-oxoglutarate reductase: serA (K5O09_11465).
2) 3-Phosphonooxypyruvate => O-Phospho-L-serine. O-Phospho-L-serine + 2-Oxoglutarate <=> 3-Phosphonooxypyruvate + L-Glutamate (R04173, EC 2.6.1.52). Catalysed by phosphoserine aminotransferase: serC (K5O09_02960).
3) O-Phospho-L-serine => L-Serine. O-Phospho-L-serine + H2O <=> L-Serine + Orthophosphate (R00582, EC 3.1.3.3). Catalysed by phosphoserine phosphatase: serB (K5O09_10885).

[Reaction sequence 6]
1) L-Serine => O-Acetyl-L-serine. L-Serine + Acetyl-CoA <=> O-Acetyl-L-serine + CoA (R00586, EC 2.3.1.30). Catalysed by serine O-acetyltransferase: cysE (K5O09_06520).
2) O-Acetyl-L-serine + Hydrogen sulfide => L-Cysteine. O-Acetyl-L-serine + Hydrogen sulfide <=> L-Cysteine + Acetate (R00897, EC 2.5.1.47). Catalysed by cysteine synthase: cysK (K5O09_06525).

[Reaction sequence 7]
1) Acetyl-CoA <=> Acetyl phosphate. Acetyl-CoA + Orthophosphate <=> CoA + Acetyl phosphate (R00230, EC 2.3.1.8). Catalysed by phosphate acetyltransferase: pta (K5O09_14570).
2) Acetyl phosphate <=> Acetate. ATP + Acetate <=> ADP + Acetyl phosphate (R00315, EC 2.7.2.1). Catalysed by acetate kinase: K5O09_14575.

[Reaction sequence 8 (genes listed for only part of it)]
1) D-Gluconic acid => 2-Dehydro-3-deoxy-D-gluconate. Reaction R01538. No gene is listed for this step.
2) 2-Dehydro-3-deoxy-D-gluconate => 2-Dehydro-3-deoxy-6-phospho-D-gluconate. ATP + 2-Dehydro-3-deoxy-D-gluconate <=> ADP + 2-Dehydro-3-deoxy-6-phospho-D-gluconate (R01541, EC 2.7.1.45). Catalysed by 2-dehydro-3-deoxygluconokinase: K5O09_15250, K5O09_16690.
3) 2-Dehydro-3-deoxy-6-phospho-D-gluconate <=> D-Glyceraldehyde 3-phosphate + Pyruvate (R05605, EC 4.1.2.14). Catalysed by 2-dehydro-3-deoxyphosphogluconate aldolase / (4S)-4-hydroxy-2-oxoglutarate aldolase: eda (K5O09_15255).
4) D-Glyceraldehyde 3-phosphate <=> 3-Phospho-D-glyceroyl phosphate. Reaction R01061 (gap), as in step 6 of reaction sequence 2.
5) 3-Phospho-D-glyceroyl phosphate <=> 3-Phospho-D-glycerate. Reaction R01512 (K5O09_09290), as in step 7 of reaction sequence 2.

[Reaction sequence 9 (genes listed for only part of it)]
1) Phosphoenolpyruvate => Oxaloacetate. Orthophosphate + Oxaloacetate <=> H2O + Phosphoenolpyruvate + CO2 (R00345, EC 4.1.1.31). Catalysed by phosphoenolpyruvate carboxylase: K5O09_15085.
2) Oxaloacetate <=> (S)-Malate. Reaction R00343. No gene is listed for this step.
3) (S)-Malate <=> Pyruvate + CO2. Reaction R00216. No gene is listed for this step.
4) Pyruvate => Phosphoenolpyruvate. ATP + Pyruvate + Orthophosphate <=> AMP + Phosphoenolpyruvate + Diphosphate (R00206, EC 2.7.9.1). Catalysed by pyruvate, orthophosphate dikinase: ppdK (K5O09_12315).

[Further reactions]
- Acetyl-CoA => Malonyl-CoA. ATP + Acetyl-CoA + HCO3- <=> ADP + Orthophosphate + Malonyl-CoA (R00742, EC 6.4.1.2). Catalysed by acetyl-CoA/propionyl-CoA/long-chain acyl-CoA carboxylase, biotin carboxylase, biotin carboxyl carrier protein: K5O09_04585.
- Propanoyl-CoA => (S)-Methylmalonyl-CoA. ATP + Propanoyl-CoA + HCO3- <=> ADP + Orthophosphate + (S)-Methylmalonyl-CoA (R01859, EC 6.4.1.3). Catalysed by acetyl-CoA/propionyl-CoA/long-chain acyl-CoA carboxylase, biotin carboxylase, biotin carboxyl carrier protein: K5O09_04585; propionyl-CoA/long-chain acyl-CoA carboxylase carboxyl transferase subunit: K5O09_04615.
- Acetoacetyl-CoA <=> Acetyl-CoA. 2 Acetyl-CoA <=> CoA + Acetoacetyl-CoA (R00238, EC 2.3.1.9). Catalysed by acetyl-CoA C-acetyltransferase: K5O09_15945.
- D-Erythrose 4-phosphate + Glycerone phosphate => Sedoheptulose 1,7-bisphosphate. Sedoheptulose 1,7-bisphosphate <=> Glycerone phosphate + D-Erythrose 4-phosphate (R01829, EC 4.1.2.13). Catalysed by fructose-bisphosphate aldolase, class II: fbaA, K5O09_18120.
- Hydrogen peroxide => Oxygen. 2 Hydrogen peroxide <=> Oxygen + 2 H2O (R00009, EC 1.11.1.6). Catalysed by catalase: K5O09_11230.
- Glycine => L-Serine. 5,10-Methylenetetrahydrofolate + Glycine + H2O <=> Tetrahydrofolate + L-Serine (R00945, EC 2.1.2.1). Catalysed by glycine hydroxymethyltransferase: K5O09_14325.
- (S)-Malate <=> Pyruvate. (S)-Malate + NAD+ <=> Pyruvate + CO2 + NADH + H+ (R00214, EC 1.1.1.38). Catalysed by malate dehydrogenase (oxaloacetate-decarboxylating): K5O09_01395.
- Acetate => Acetyl-CoA. ATP + Acetate + CoA <=> AMP + Diphosphate + Acetyl-CoA (R00235, EC 6.2.1.1). Catalysed by acetyl-CoA synthetase: acs (K5O09_01375), acs (K5O09_06475).
- 10-Formyltetrahydrofolate => 5,10-Methenyltetrahydrofolate. 5,10-Methenyltetrahydrofolate + H2O <=> 10-Formyltetrahydrofolate + H+ (R01655, EC 3.5.4.9). Catalysed by methylenetetrahydrofolate dehydrogenase (NADP+) / methenyltetrahydrofolate cyclohydrolase: K5O09_14320.
- 5,10-Methenyltetrahydrofolate => 5,10-Methylenetetrahydrofolate. 5,10-Methylenetetrahydrofolate + NADP+ <=> 5,10-Methenyltetrahydrofolate + NADPH (R01220, EC 1.5.1.5). Catalysed by methylenetetrahydrofolate dehydrogenase (NADP+) / methenyltetrahydrofolate cyclohydrolase: K5O09_14320.
- 5,10-Methylenetetrahydrofolate => 5-Methyltetrahydrofolate. 5-Methyltetrahydrofolate + NAD+ <=> 5,10-Methylenetetrahydrofolate + NADH + H+ (R07168, EC 1.5.1.54). Catalysed by methylenetetrahydrofolate reductase (NADH): K5O09_00370.
- Propanoyl-CoA => Propenoyl-CoA. Propanoyl-CoA + Oxygen <=> Propenoyl-CoA + Hydrogen peroxide (R12356, EC 1.3.3.6). Catalysed by acyl-CoA oxidase: K5O09_15935.
- D-Ribose 5-phosphate <=> 5-Phospho-alpha-D-ribose 1-diphosphate. ATP + D-Ribose 5-phosphate <=> AMP + 5-Phospho-alpha-D-ribose 1-diphosphate (R01049, EC 2.7.6.1). Catalysed by ribose-phosphate pyrophosphokinase: K5O09_03795.
- 2-Oxoglutarate <=> L-Glutamate. L-Glutamate + NADP+ + H2O <=> 2-Oxoglutarate + Ammonia + NADPH + H+ (R00248, EC 1.4.1.3). Catalysed by glutamate dehydrogenase (NAD(P)+): K5O09_13500.
- (Z)-But-2-ene-1,2,3-tricarboxylate <=> (2S,3R)-3-Hydroxybutane-1,2,3-tricarboxylate. (2S,3R)-3-Hydroxybutane-1,2,3-tricarboxylate <=> (Z)-But-2-ene-1,2,3-tricarboxylate + H2O (R04425, EC 4.2.1.99). Catalysed by aconitate hydratase A / 2-methylisocitrate dehydratase: K5O09_08720.
- Pyruvate => Acetyl-CoA. Pyruvate + CoA + NAD+ <=> Acetyl-CoA + CO2 + NADH + H+ (R00209, EC 1.2.1.104). Catalysed by pyruvate dehydrogenase E1 component: aceE (K5O09_06915); dihydrolipoyl dehydrogenase: lpdA; pyruvate dehydrogenase E2 component (dihydrolipoyllysine-residue acetyltransferase): sucB (K5O09_08385).
- Butanoyl-CoA => Crotonoyl-CoA. Butanoyl-CoA + FAD <=> FADH2 + Crotonoyl-CoA (R01175, EC 1.3.3.6). Catalysed by acyl-CoA oxidase: K5O09_15935.
- 2-Oxoglutarate => Succinyl-CoA. 2-Oxoglutarate + CoA + NAD+ <=> Succinyl-CoA + CO2 + NADH + H+ (R08549, EC 1.2.1.105). Catalysed by dihydrolipoyl dehydrogenase: lpdA; multifunctional 2-oxoglutarate metabolism enzyme: K5O09_12820.
- alpha-D-Glucose 6-phosphate <=> beta-D-Fructose 6-phosphate (R02740, EC 5.3.1.9). Catalysed by glucose-6-phosphate isomerase: pgi.
- L-Serine => Ammonia + Pyruvate. L-Serine <=> Pyruvate + Ammonia (R00220, EC 4.3.1.17, 4.3.1.19). Catalysed by L-serine dehydratase: K5O09_16845; threonine dehydratase: ilvA (K5O09_04120).
- D-Gluconic acid => 6-Phospho-D-gluconate. ATP + D-Gluconic acid <=> ADP + 6-Phospho-D-gluconate (R01737, EC 2.7.1.12). Catalysed by gluconokinase: K5O09_00885.

The pathway described above: Carbon metabolism - Cellulomonas sp. C5510
KEGG pathway celc01200
Class: Pathway map

[Modules complete in this genome]
- Serine biosynthesis, glycerate-3P => serine (M00020)
- Cysteine biosynthesis, serine => cysteine (M00021)
- Citrate cycle, first carbon oxidation, oxaloacetate => 2-oxoglutarate (M00010)
- Citrate cycle, second carbon oxidation, 2-oxoglutarate => oxaloacetate (M00011)
- Glycolysis, core module involving three-carbon compounds (M00002)
- Pentose phosphate pathway (Pentose phosphate cycle) (M00004)
- PRPP biosynthesis, ribose-5P => PRPP (M00005)
- Pentose phosphate pathway, oxidative phase, glucose-6P => ribulose-5P (M00006)
- Glycolysis (Embden-Meyerhof pathway), glucose => pyruvate (M00001)
- Pentose phosphate pathway, non-oxidative phase, fructose-6P => ribose-5P (M00007)
- Citrate cycle (TCA cycle, Krebs cycle) (M00009)
- Glycine cleavage system (M00621)
- Phosphate acetyltransferase-acetate kinase pathway, acetyl-CoA => acetate (M00579)
- Pyruvate oxidation, pyruvate => acetyl-CoA (M00307)
